# Nucleotide metabolism - Bacillus subtilis QB928
KEGG pathway bsq01232
Organism: Bacillus subtilis QB928 (Prokaryotes > Bacteria > Bacilli > Bacillus)
Derived from the reference map by orthology, which does not show that the pathway is active here.
Class: Pathway map

Deoxyribonucleotide biosynthesis, ADP/GDP/CDP/UDP => dATP/dGTP/dCTP/dUTP (module M00053, complete in this genome)
(1) ADP => dADP. dADP + Thioredoxin disulfide + H2O <=> Thioredoxin + ADP (R02017, EC 1.17.4.1). Catalysed by ribonucleoside-diphosphate reductase alpha chain: nrdE (B657_17380); ribonucleoside-diphosphate reductase beta chain: nrdF (B657_17390).
(2) dADP <=> dATP. ATP + dADP <=> ADP + dATP (R01137, EC 2.7.4.6). Catalysed by nucleoside-diphosphate kinase: ndk (B657_22730).
(3) New starting compound: GDP => dGDP. dGDP + Thioredoxin disulfide + H2O <=> GDP + Thioredoxin (R02019, EC 1.17.4.1). Catalysed by ribonucleoside-diphosphate reductase alpha chain: nrdE; ribonucleoside-diphosphate reductase beta chain: nrdF.
(4) dGDP <=> dGTP. ATP + dGDP <=> ADP + dGTP (R01857, EC 2.7.4.6). Catalysed by nucleoside-diphosphate kinase: ndk.
(5) New starting compound: CDP => dCDP. dCDP + Thioredoxin disulfide + H2O <=> Thioredoxin + CDP (R02024, EC 1.17.4.1). Catalysed by ribonucleoside-diphosphate reductase alpha chain: nrdE; ribonucleoside-diphosphate reductase beta chain: nrdF.
(6) dCDP <=> dCTP. ATP + dCDP <=> ADP + dCTP (R02326, EC 2.7.4.6). Catalysed by nucleoside-diphosphate kinase: ndk.
(7) New starting compound: UDP <=> dUDP. dUDP + Thioredoxin disulfide + H2O <=> Thioredoxin + UDP (R02018, EC 1.17.4.1). Catalysed by ribonucleoside-diphosphate reductase alpha chain: nrdE; ribonucleoside-diphosphate reductase beta chain: nrdF.
(8) dUDP <=> dUTP. ATP + dUDP <=> ADP + dUTP (R02331, EC 2.7.4.6). Catalysed by nucleoside-diphosphate kinase: ndk.

Pyrimidine deoxyribonucleotide biosynthesis, UDP => dTTP (module M00938, complete in this genome)
(1) UDP <=> dUDP. Reaction R02018 (nrdE, nrdF), as in step 7 of module M00053.
(2) dUDP <=> dUTP. Reaction R02331 (ndk), as in step 8 of module M00053.
(3) dUTP => dUMP. dUTP + H2O <=> dUMP + Diphosphate (R02100, EC 3.6.1.23). Catalysed by dUTP diphosphatase: yncF (B657_17660), yosS (B657_20020).
(4) dUMP => dTMP. dUMP + 5,10-Methylenetetrahydrofolate <=> Dihydrofolate + dTMP (R02101, EC 2.1.1.45). Catalysed by thymidylate synthase: thyA (B657_17680), thyB (B657_21820).
(5) dTMP => dTDP. ATP + dTMP <=> ADP + dTDP (R02094, EC 2.7.4.9). Catalysed by dTMP kinase: tmk (B657_00280).
(6) dTDP <=> dTTP. ATP + dTDP <=> ADP + dTTP (R02093, EC 2.7.4.6). Catalysed by nucleoside-diphosphate kinase: ndk.

Guanine ribonucleotide biosynthesis, IMP => GDP,GTP (module M00050, complete in this genome)
(1) IMP => Xanthosine 5'-phosphate. IMP + NAD+ + H2O <=> Xanthosine 5'-phosphate + NADH + H+ (R01130, EC 1.1.1.205). Catalysed by IMP dehydrogenase: guaB (B657_00090).
(2) Xanthosine 5'-phosphate => GMP. ATP + Xanthosine 5'-phosphate + Ammonia <=> AMP + Diphosphate + GMP (R01230, EC 6.3.5.2). Catalysed by GMP synthase (glutamine-hydrolysing): guaA (B657_06360). Alternatively: ATP + Xanthosine 5'-phosphate + L-Glutamine + H2O <=> AMP + Diphosphate + GMP + L-Glutamate (R01231, EC 6.3.5.2). Catalysed by GMP synthase (glutamine-hydrolysing): guaA.
(3) GMP <=> GDP. ATP + GMP <=> ADP + GDP (R00332, EC 2.7.4.8). Catalysed by guanylate kinase: gmk (B657_15680).
(4) GDP <=> GTP. ATP + GDP <=> ADP + GTP (R00330, EC 2.7.4.6). Catalysed by nucleoside-diphosphate kinase: ndk.

Pyrimidine ribonucleotide biosynthesis, UMP => UDP/UTP,CDP/CTP (module M00052, complete in this genome)
(1) UMP <=> UDP. ATP + UMP <=> ADP + UDP (R00158, EC 2.7.4.22). Catalysed by uridylate kinase: pyrH (B657_16510).
(2) UDP <=> UTP. ATP + UDP <=> ADP + UTP (R00156, EC 2.7.4.6). Catalysed by nucleoside-diphosphate kinase: ndk.
(3) UTP => CTP. ATP + UTP + Ammonia <=> ADP + Orthophosphate + CTP (R00571, EC 6.3.4.2). Catalysed by CTP synthase: pyrG (B657_37150). Alternatively: ATP + UTP + L-Glutamine + H2O <=> ADP + Orthophosphate + CTP + L-Glutamate (R00573, EC 6.3.4.2). Catalysed by CTP synthase: pyrG.
(4) CTP <=> CDP. ATP + CDP <=> ADP + CTP (R00570, EC 2.7.4.6). Catalysed by nucleoside-diphosphate kinase: ndk.

Adenine ribonucleotide degradation, AMP => Urate (module M00958, complete in this genome)
(1) AMP => IMP. Reaction R00181. No gene is listed for this step.
(2) IMP => Inosine. IMP + H2O <=> Inosine + Orthophosphate (R01126, EC 3.1.3.5). Catalysed by 5'-nucleotidase: yunD (B657_32370); 2',3'-cyclic-nucleotide 2'-phosphodiesterase / 3'-nucleotidase / 5'-nucleotidase: yfkN (B657_07840).
(3) From the substrate of step 1: AMP => Adenosine. AMP + H2O <=> Adenosine + Orthophosphate (R00183, EC 3.1.3.5). Catalysed by 5'-nucleotidase: yunD; 2',3'-cyclic-nucleotide 2'-phosphodiesterase / 3'-nucleotidase / 5'-nucleotidase: yfkN.
(4) Adenosine => Inosine. Adenosine + H2O <=> Inosine + Ammonia (R01560, EC 3.5.4.4). Catalysed by purine-nucleoside/S-methyl-5'-thioadenosine phosphorylase / adenosine deaminase: B657_15370.
(5) Inosine <=> Hypoxanthine. Inosine + Orthophosphate <=> Hypoxanthine + alpha-D-Ribose 1-phosphate (R01863, EC 2.4.2.1). Catalysed by purine-nucleoside phosphorylase: pupG (B657_23490); purine-nucleoside phosphorylase: deoD (B657_19630); purine-nucleoside/S-methyl-5'-thioadenosine phosphorylase / adenosine deaminase: B657_15370.
(6) Hypoxanthine => Xanthine. Hypoxanthine + NAD+ + H2O <=> Xanthine + NADH + H+ (R01768, EC 1.17.1.4). Catalysed by xanthine dehydrogenase molybdenum-binding subunit: pucD (B657_32480); xanthine dehydrogenase FAD-binding subunit: pucC (B657_32490); xanthine dehydrogenase iron-sulfur-binding subunit: pucE (B657_32470).
(7) Xanthine => Urate. Xanthine + NAD+ + H2O <=> Urate + NADH + H+ (R02103, EC 1.17.1.4). Catalysed by xanthine dehydrogenase molybdenum-binding subunit: pucD; xanthine dehydrogenase FAD-binding subunit: pucC; xanthine dehydrogenase iron-sulfur-binding subunit: pucE.

Adenine ribonucleotide biosynthesis, IMP => ADP,ATP (module M00049, complete in this genome)
(1) IMP => N6-(1,2-Dicarboxyethyl)-AMP. GTP + IMP + L-Aspartate <=> GDP + Orthophosphate + N6-(1,2-Dicarboxyethyl)-AMP (R01135, EC 6.3.4.4). Catalysed by adenylosuccinate synthase: purA (B657_40420).
(2) N6-(1,2-Dicarboxyethyl)-AMP => AMP. N6-(1,2-Dicarboxyethyl)-AMP <=> Fumarate + AMP (R01083, EC 4.3.2.2). Catalysed by adenylosuccinate lyase: purB (B657_06440).
(3) AMP <=> ADP. ATP + AMP <=> 2 ADP (R00127, EC 2.7.4.3). Catalysed by adenylate kinase: adk (B657_01370).
(4) ADP <=> ATP. ATP + NDP <=> ADP + Nucleoside triphosphate (R00331, EC 2.7.4.6). Catalysed by nucleoside-diphosphate kinase: ndk.

Guanine ribonucleotide degradation, GMP => Urate (module M00959, complete in this genome)
(1) GMP => Guanosine. GMP + H2O <=> Guanosine + Orthophosphate (R01227, EC 3.1.3.5). Catalysed by 5'-nucleotidase: yunD; 2',3'-cyclic-nucleotide 2'-phosphodiesterase / 3'-nucleotidase / 5'-nucleotidase: yfkN.
(2) Guanosine <=> Guanine. Guanosine + Orthophosphate <=> Guanine + alpha-D-Ribose 1-phosphate (R02147, EC 2.4.2.1). Catalysed by purine-nucleoside phosphorylase: pupG; purine-nucleoside phosphorylase: deoD; purine-nucleoside/S-methyl-5'-thioadenosine phosphorylase / adenosine deaminase: B657_15370.
(3) Guanine => Xanthine. Guanine + H2O <=> Xanthine + Ammonia (R01676, EC 3.5.4.3). Catalysed by guanine deaminase: guaD (B657_13170).
(4) Xanthine => Urate. Reaction R02103 (pucD, pucC, pucE), as in step 7 of module M00958.

Further reactions
* Adenine <=> AMP. AMP + Diphosphate <=> Adenine + 5-Phospho-alpha-D-ribose 1-diphosphate (R00190, EC 2.4.2.7). Catalysed by adenine phosphoribosyltransferase: apt (B657_27610).
* Adenine => Hypoxanthine. Adenine + H2O <=> Hypoxanthine + Ammonia (R01244, EC 3.5.4.2). Catalysed by adenine deaminase: yerA (B657_06560), adeC (B657_14520).
* Hypoxanthine => IMP. IMP + Diphosphate <=> Hypoxanthine + 5-Phospho-alpha-D-ribose 1-diphosphate (R01132, EC 2.4.2.8). Catalysed by hypoxanthine phosphoribosyltransferase: hprT (B657_00680).
* GMP => IMP. IMP + Ammonia + NADP+ <=> GMP + NADPH + H+ (R01134, EC 1.7.1.7). Catalysed by GMP reductase: guaC (B657_32130).
* Deoxyguanosine => dGMP. ATP + Deoxyguanosine <=> ADP + dGMP (R01967, EC 2.7.1.113). Catalysed by deoxyguanosine kinase: dgk (B657_00150).
* dGMP => Deoxyguanosine. dGMP + H2O <=> Deoxyguanosine + Orthophosphate (R01968, EC 3.1.3.5). Catalysed by 5'-nucleotidase: yunD; 2',3'-cyclic-nucleotide 2'-phosphodiesterase / 3'-nucleotidase / 5'-nucleotidase: yfkN.
* Deoxyguanosine <=> Guanine. Deoxyguanosine + Orthophosphate <=> Guanine + 2-Deoxy-D-ribose 1-phosphate (R01969, EC 2.4.2.1). Catalysed by purine-nucleoside phosphorylase: pupG; purine-nucleoside phosphorylase: deoD.
* Guanine => GMP. GMP + Diphosphate <=> Guanine + 5-Phospho-alpha-D-ribose 1-diphosphate (R01229, EC 2.4.2.22, 2.4.2.8). Catalysed by hypoxanthine phosphoribosyltransferase: hprT; xanthine phosphoribosyltransferase: xpt (B657_22070).
* dGMP <=> dGDP. ATP + dGMP <=> ADP + dGDP (R02090, EC 2.7.4.8). Catalysed by guanylate kinase: gmk.
* Uracil => UMP. UMP + Diphosphate <=> Uracil + 5-Phospho-alpha-D-ribose 1-diphosphate (R00966, EC 2.4.2.9). Catalysed by uracil phosphoribosyltransferase: upp (B657_36890); pyrimidine operon attenuation protein / uracil phosphoribosyltransferase: pyrR (B657_15470).
* UMP => Uridine. UMP + H2O <=> Uridine + Orthophosphate (R00963, EC 3.1.3.5). Catalysed by 5'-nucleotidase: yunD; 2',3'-cyclic-nucleotide 2'-phosphodiesterase / 3'-nucleotidase / 5'-nucleotidase: yfkN.
* Uridine => UMP. ATP + Uridine <=> ADP + UMP (R00964, EC 2.7.1.48). Catalysed by uridine kinase: udk (B657_27330).
* Uridine => UMP. GTP + Uridine <=> GDP + UMP (R00968, EC 2.7.1.48). Catalysed by uridine kinase: udk.
* Uridine <=> Uracil. Uridine + Orthophosphate <=> Uracil + alpha-D-Ribose 1-phosphate (R01876, EC 2.4.2.2). Catalysed by pyrimidine-nucleoside phosphorylase: pdp (B657_39400).
* CMP => Cytidine. CMP + H2O <=> Cytidine + Orthophosphate (R00511, EC 3.1.3.5). Catalysed by 5'-nucleotidase: yunD; 2',3'-cyclic-nucleotide 2'-phosphodiesterase / 3'-nucleotidase / 5'-nucleotidase: yfkN.
* Cytidine => CMP. ATP + Cytidine <=> ADP + CMP (R00513, EC 2.7.1.48). Catalysed by uridine kinase: udk.
* CMP <=> CDP. ATP + CMP <=> ADP + CDP (R00512, EC 2.7.4.25). Catalysed by CMP/dCMP kinase: cmk (B657_22890).
* Cytidine => CMP. GTP + Cytidine <=> GDP + CMP (R00517, EC 2.7.1.48). Catalysed by uridine kinase: udk.
* Cytidine => Uridine. Cytidine + H2O <=> Uridine + Ammonia (R01878, EC 3.5.4.5). Catalysed by cytidine deaminase: cdd (B657_25300).
* Cytidine <=> Cytosine. Cytidine + Orthophosphate <=> Cytosine + alpha-D-Ribose 1-phosphate (R02296, EC 2.4.2.2). Catalysed by pyrimidine-nucleoside phosphorylase: pdp.
* dUMP => dUDP. ATP + dUMP <=> ADP + dUDP (R02098, EC 2.7.4.9). Catalysed by dTMP kinase: tmk.
* dUMP => Deoxyuridine. dUMP + H2O <=> Deoxyuridine + Orthophosphate (R02102, EC 3.1.3.5). Catalysed by 5'-nucleotidase: yunD; 2',3'-cyclic-nucleotide 2'-phosphodiesterase / 3'-nucleotidase / 5'-nucleotidase: yfkN.
* Deoxyuridine => dUMP. ATP + Deoxyuridine <=> ADP + dUMP (R02099, EC 2.7.1.21). Catalysed by thymidine kinase: tdk (B657_37060).
* dCMP => Deoxycytidine. dCMP + H2O <=> Deoxycytidine + Orthophosphate (R01664, EC 3.1.3.5). Catalysed by 5'-nucleotidase: yunD; 2',3'-cyclic-nucleotide 2'-phosphodiesterase / 3'-nucleotidase / 5'-nucleotidase: yfkN.
* Deoxycytidine => dCMP. ATP + Deoxycytidine <=> ADP + dCMP (R01666, EC 2.7.1.74). Catalysed by deoxyadenosine/deoxycytidine kinase: dck (B657_00140).
* dCMP <=> dCDP. ATP + dCMP <=> ADP + dCDP (R01665, EC 2.7.4.25). Catalysed by CMP/dCMP kinase: cmk.
* Deoxycytidine => Deoxyuridine. Deoxycytidine + H2O <=> Deoxyuridine + Ammonia (R02485, EC 3.5.4.5). Catalysed by cytidine deaminase: cdd.
* dTMP => Thymidine. dTMP + H2O <=> Thymidine + Orthophosphate (R01569, EC 3.1.3.5). Catalysed by 5'-nucleotidase: yunD; 2',3'-cyclic-nucleotide 2'-phosphodiesterase / 3'-nucleotidase / 5'-nucleotidase: yfkN.
* Thymidine => dTMP. ATP + Thymidine <=> ADP + dTMP (R01567, EC 2.7.1.21). Catalysed by thymidine kinase: tdk.
* Thymidine <=> Thymine. Thymidine + Orthophosphate <=> Thymine + 2-Deoxy-D-ribose 1-phosphate (R01570, EC 2.4.2.2). Catalysed by pyrimidine-nucleoside phosphorylase: pdp.
* dTTP => dTMP. dTTP + H2O <=> dTMP + Diphosphate (R11323, EC 3.6.1.-). Catalysed by nucleoside triphosphate pyrophosphatase: maf (B657_28050).
* Adenosine <=> Adenine. Adenosine + Orthophosphate <=> Adenine + alpha-D-Ribose 1-phosphate (R01561, EC 2.4.2.1). Catalysed by purine-nucleoside phosphorylase: pupG; purine-nucleoside phosphorylase: deoD; purine-nucleoside/S-methyl-5'-thioadenosine phosphorylase / adenosine deaminase: B657_15370.
* Xanthine => Xanthosine 5'-phosphate. Xanthosine 5'-phosphate + Diphosphate <=> Xanthine + 5-Phospho-alpha-D-ribose 1-diphosphate (R02142, EC 2.4.2.22, 2.4.2.8). Catalysed by hypoxanthine phosphoribosyltransferase: hprT; xanthine phosphoribosyltransferase: xpt.
* Xanthosine 5'-phosphate => Xanthosine. Xanthosine 5'-phosphate + H2O <=> Xanthosine + Orthophosphate (R02719, EC 3.1.3.5). Catalysed by 5'-nucleotidase: yunD; 2',3'-cyclic-nucleotide 2'-phosphodiesterase / 3'-nucleotidase / 5'-nucleotidase: yfkN.
* Xanthosine <=> Xanthine. Xanthosine + Orthophosphate <=> Xanthine + alpha-D-Ribose 1-phosphate (R02297, EC 2.4.2.1). Catalysed by purine-nucleoside phosphorylase: pupG; purine-nucleoside phosphorylase: deoD.
* UTP => UMP. UTP + H2O <=> UMP + Diphosphate (R00662, EC 3.6.1.-). Catalysed by nucleoside triphosphate pyrophosphatase: maf.
* CTP => CMP. CTP + H2O <=> CMP + Diphosphate (R00515, EC 3.6.1.-). Catalysed by nucleoside triphosphate pyrophosphatase: maf.
* XTP => Xanthosine 5'-phosphate. XTP + H2O <=> Xanthosine 5'-phosphate + Diphosphate (R02720, EC 3.6.1.66). Catalysed by XTP/dITP diphosphohydrolase: rdgB (B657_28360).
* dIDP <=> dITP. ATP + dIDP <=> ADP + dITP (R03530, EC 2.7.4.6). Catalysed by nucleoside-diphosphate kinase: ndk.
* dITP => 2'-Deoxyinosine 5'-phosphate. dITP + H2O <=> 2'-Deoxyinosine 5'-phosphate + Diphosphate (R03531, EC 3.6.1.66). Catalysed by XTP/dITP diphosphohydrolase: rdgB.
* 2'-Deoxyinosine 5'-phosphate => Deoxyinosine. 2'-Deoxyinosine 5'-phosphate + H2O <=> Deoxyinosine + Orthophosphate (R12958, EC 3.1.3.5). Catalysed by 5'-nucleotidase: yunD; 2',3'-cyclic-nucleotide 2'-phosphodiesterase / 3'-nucleotidase / 5'-nucleotidase: yfkN.
* Deoxyinosine <=> Hypoxanthine. Deoxyinosine + Orthophosphate <=> Hypoxanthine + 2-Deoxy-D-ribose 1-phosphate (R02748, EC 2.4.2.1). Catalysed by purine-nucleoside phosphorylase: pupG; purine-nucleoside phosphorylase: deoD.
* IDP <=> ITP. ATP + IDP <=> ADP + ITP (R00722, EC 2.7.4.6). Catalysed by nucleoside-diphosphate kinase: ndk.
* dAMP <=> dADP. ATP + dAMP <=> ADP + dADP (R01547, EC 2.7.4.3). Catalysed by adenylate kinase: adk.
* dAMP => Deoxyadenosine. dAMP + H2O <=> Deoxyadenosine + Orthophosphate (R02088, EC 3.1.3.5). Catalysed by 5'-nucleotidase: yunD; 2',3'-cyclic-nucleotide 2'-phosphodiesterase / 3'-nucleotidase / 5'-nucleotidase: yfkN.
* Deoxyadenosine => dAMP. ATP + Deoxyadenosine <=> ADP + dAMP (R02089, EC 2.7.1.76). Catalysed by deoxyadenosine/deoxycytidine kinase: dck.
* Deoxyadenosine <=> Adenine. Deoxyadenosine + Orthophosphate <=> Adenine + 2-Deoxy-D-ribose 1-phosphate (R02557, EC 2.4.2.1). Catalysed by purine-nucleoside phosphorylase: pupG; purine-nucleoside phosphorylase: deoD.

Modules complete in this genome
* Adenine ribonucleotide biosynthesis, IMP => ADP,ATP (M00049)
* Guanine ribonucleotide biosynthesis, IMP => GDP,GTP (M00050)
* Pyrimidine ribonucleotide biosynthesis, UMP => UDP/UTP,CDP/CTP (M00052)
* Deoxyribonucleotide biosynthesis, ADP/GDP/CDP/UDP => dATP/dGTP/dCTP/dUTP (M00053)
* Pyrimidine deoxyribonucleotide biosynthesis, UDP => dTTP (M00938)
* Guanine ribonucleotide degradation, GMP => Urate (M00959)
* Adenine ribonucleotide degradation, AMP => Urate (M00958)
